One subsystem of Path2Models BMID000000142226, a genome-scale metabolic model of Azoarcus sp. KH32C: 3 reactions and 1 gene.
The model assigns no subsystems; reactions are grouped by the KEGG pathway of their KEGG reaction, so a group may be only a fragment of its pathway. Arrows are two-way because the pipeline did not curate directions.

1. Geranylgeranyl-diphosphate:geranylgeranyl-diphosphate geranylgeranyltransferase, EC 2.5.1.32, 2.5.1.99
   2 Geranylgeranyl diphosphate <=> diphosphate(3-) + (1R,2R,3R)-prephytoene diphosphate  (intracellular)
   Genes: AZKH_2221
   KEGG R02065

2. prephytoene diphosphate:geranylgeranyl-diphosphate geranylgeranyltransferase, EC 2.5.1.32
   diphosphate(3-) + 15-cis-phytoene <=> (1R,2R,3R)-prephytoene diphosphate  (intracellular)
   Genes: AZKH_2221
   KEGG R04218

3. prephytoene diphosphate:geranylgeranyl-diphosphate geranylgeranyltransferase, EC 2.5.1.32, 2.5.1.99
   diphosphate(3-) + all-trans-phytoene <=> (1R,2R,3R)-prephytoene diphosphate  (intracellular)
   Genes: AZKH_2221
   KEGG R07270

Subsystem: Carotenoid biosynthesis